Nitrogen metabolism - Cronobacter sakazakii ATCC BAA-894
KEGG pathway esa00910
Organism: Cronobacter sakazakii ATCC BAA-894 (Prokaryotes > Bacteria > Enterobacteria > Cronobacter)
Derived from the reference map by orthology, which does not show that the pathway is active here.
Class: Metabolism > Energy metabolism

[Assimilatory nitrate reduction, nitrate => ammonia (module M00531, complete in this genome)]
Step 1: Nitrate <=> Nitrite. Nitrite + Acceptor + H2O <=> Nitrate + Reduced acceptor (R00798, EC 1.7.99.-). Catalysed by nitrate reductase / nitrite oxidoreductase, alpha subunit: ESA_01520; nitrate reductase / nitrite oxidoreductase, beta subunit: ESA_01521; assimilatory nitrate reductase catalytic subunit: ESA_01514; nitrate reductase gamma subunit: ESA_01523.
Step 2: Nitrite => Ammonia. Ammonia + 3 NAD+ + 2 H2O <=> Nitrite + 3 NADH + 3 H+ (R00787, EC 1.7.1.15, 1.7.1.4). Catalysed by nitrite reductase [NAD(P)H]: ESA_01513; nitrite reductase (NADH) large subunit: ESA_04368; nitrite reductase (NADH) small subunit: ESA_04367. Alternatively: Ammonia + 3 NADP+ + 2 H2O <=> Nitrite + 3 NADPH + 3 H+ (R00789, EC 1.7.1.4). Catalysed by nitrite reductase [NAD(P)H]: ESA_01513.

[Further reactions]
* Nitrate => Nitrite. Nitrate + Hydroquinone <=> Nitrite + Quinone + H2O (R09497, EC 1.7.5.1). Catalysed by nitrate reductase / nitrite oxidoreductase, alpha subunit: ESA_01520; nitrate reductase / nitrite oxidoreductase, beta subunit: ESA_01521; nitrate reductase gamma subunit: ESA_01523.
* Carbamoyl phosphate => Carbamate. ATP + Carbamate <=> ADP + Carbamoyl phosphate (R01395, EC 2.7.2.2). Catalysed by carbamate kinase: ESA_03476.
* Ammonia => L-Glutamine. ATP + L-Glutamate + Ammonia <=> ADP + Orthophosphate + L-Glutamine (R00253, EC 6.3.1.2). Catalysed by glutamine synthetase: ESA_04048.
* L-Glutamate <=> Ammonia. L-Glutamate + NADP+ + H2O <=> 2-Oxoglutarate + Ammonia + NADPH + H+ (R00248, EC 1.4.1.13). Catalysed by glutamate synthase (NADPH) large chain: ESA_03606; glutamate synthase (NADPH) small chain: ESA_03607.
* L-Glutamine => L-Glutamate. 2 L-Glutamate + NADP+ <=> L-Glutamine + 2-Oxoglutarate + NADPH + H+ (R00114, EC 1.4.1.13). Catalysed by glutamate synthase (NADPH) large chain: ESA_03606; glutamate synthase (NADPH) small chain: ESA_03607.
* CO2 => HCO3-. HCO3- + H+ <=> CO2 + H2O (R10092, EC 4.2.1.1). Catalysed by carbonic anhydrase: ESA_02959, ESA_03206.
* Hydroxylamine => Ammonia. Ammonia + NAD+ + H2O <=> Hydroxylamine + NADH + H+ (R00143, EC 1.7.99.1). Catalysed by hydroxylamine reductase: ESA_02464.

[Other genes on the map]
* ESA_01519: hypothetical protein [K02575]
* ESA_01510: hypothetical protein [K15576]
* ESA_01511: hypothetical protein [K15577]
* ESA_01512: hypothetical protein [K15578; EC 7.3.2.4]

[Modules complete in this genome]
* Assimilatory nitrate reduction, nitrate => ammonia (M00531)
* Dissimilatory nitrate reduction, nitrate => ammonia (M00530)
